# Nucleotide metabolism - Psychrobacillus glaciei
KEGG pathway psyo01232
Organism: Psychrobacillus glaciei (Prokaryotes > Bacteria > Bacilli > Psychrobacillus)
The steps and any description are KEGG's general ones. This genome's genes are matched to them by orthology.
Class: Pathway map

## Deoxyribonucleotide biosynthesis, ADP/GDP/CDP/UDP => dATP/dGTP/dCTP/dUTP (module M00053, complete in this genome)
1. ADP => dADP. dADP + Thioredoxin disulfide + H2O <=> Thioredoxin + ADP (R02017, EC 1.17.4.1). Catalysed by ribonucleoside-diphosphate reductase alpha chain: PB01_01205, PB01_11600; ribonucleoside-diphosphate reductase beta chain: PB01_01210.
2. dADP <=> dATP. ATP + dADP <=> ADP + dATP (R01137, EC 2.7.4.6). Catalysed by nucleoside-diphosphate kinase: PB01_07600.
3. New starting compound: GDP => dGDP. dGDP + Thioredoxin disulfide + H2O <=> GDP + Thioredoxin (R02019, EC 1.17.4.1). Catalysed by ribonucleoside-diphosphate reductase alpha chain: PB01_01205, PB01_11600; ribonucleoside-diphosphate reductase beta chain: PB01_01210.
4. dGDP <=> dGTP. ATP + dGDP <=> ADP + dGTP (R01857, EC 2.7.4.6). Catalysed by nucleoside-diphosphate kinase: PB01_07600.
5. New starting compound: CDP => dCDP. dCDP + Thioredoxin disulfide + H2O <=> Thioredoxin + CDP (R02024, EC 1.17.4.1). Catalysed by ribonucleoside-diphosphate reductase alpha chain: PB01_01205, PB01_11600; ribonucleoside-diphosphate reductase beta chain: PB01_01210.
6. dCDP <=> dCTP. ATP + dCDP <=> ADP + dCTP (R02326, EC 2.7.4.6). Catalysed by nucleoside-diphosphate kinase: PB01_07600.
7. New starting compound: UDP <=> dUDP. dUDP + Thioredoxin disulfide + H2O <=> Thioredoxin + UDP (R02018, EC 1.17.4.1). Catalysed by ribonucleoside-diphosphate reductase alpha chain: PB01_01205, PB01_11600; ribonucleoside-diphosphate reductase beta chain: PB01_01210.
8. dUDP <=> dUTP. ATP + dUDP <=> ADP + dUTP (R02331, EC 2.7.4.6). Catalysed by nucleoside-diphosphate kinase: PB01_07600.

## Guanine ribonucleotide biosynthesis, IMP => GDP,GTP (module M00050, complete in this genome)
1. IMP => Xanthosine 5'-phosphate. IMP + NAD+ + H2O <=> Xanthosine 5'-phosphate + NADH + H+ (R01130, EC 1.1.1.205). Catalysed by IMP dehydrogenase: PB01_00060.
2. Xanthosine 5'-phosphate => GMP. ATP + Xanthosine 5'-phosphate + Ammonia <=> AMP + Diphosphate + GMP (R01230, EC 6.3.5.2). Catalysed by GMP synthase (glutamine-hydrolysing): PB01_16630. Alternatively: ATP + Xanthosine 5'-phosphate + L-Glutamine + H2O <=> AMP + Diphosphate + GMP + L-Glutamate (R01231, EC 6.3.5.2). Catalysed by GMP synthase (glutamine-hydrolysing): PB01_16630.
3. GMP <=> GDP. ATP + GMP <=> ADP + GDP (R00332, EC 2.7.4.8). Catalysed by guanylate kinase: PB01_06385.
4. GDP <=> GTP. ATP + GDP <=> ADP + GTP (R00330, EC 2.7.4.6). Catalysed by nucleoside-diphosphate kinase: PB01_07600.

## Pyrimidine ribonucleotide biosynthesis, UMP => UDP/UTP,CDP/CTP (module M00052, complete in this genome)
1. UMP <=> UDP. ATP + UMP <=> ADP + UDP (R00158, EC 2.7.4.22). Catalysed by uridylate kinase: PB01_06815.
2. UDP <=> UTP. ATP + UDP <=> ADP + UTP (R00156, EC 2.7.4.6). Catalysed by nucleoside-diphosphate kinase: PB01_07600.
3. UTP => CTP. ATP + UTP + Ammonia <=> ADP + Orthophosphate + CTP (R00571, EC 6.3.4.2). Catalysed by CTP synthase: PB01_03285. Alternatively: ATP + UTP + L-Glutamine + H2O <=> ADP + Orthophosphate + CTP + L-Glutamate (R00573, EC 6.3.4.2). Catalysed by CTP synthase: PB01_03285.
4. CTP <=> CDP. ATP + CDP <=> ADP + CTP (R00570, EC 2.7.4.6). Catalysed by nucleoside-diphosphate kinase: PB01_07600.

## Adenine ribonucleotide biosynthesis, IMP => ADP,ATP (module M00049, complete in this genome)
1. IMP => N6-(1,2-Dicarboxyethyl)-AMP. GTP + IMP + L-Aspartate <=> GDP + Orthophosphate + N6-(1,2-Dicarboxyethyl)-AMP (R01135, EC 6.3.4.4). Catalysed by adenylosuccinate synthase: PB01_20710.
2. N6-(1,2-Dicarboxyethyl)-AMP => AMP. N6-(1,2-Dicarboxyethyl)-AMP <=> Fumarate + AMP (R01083, EC 4.3.2.2). Catalysed by adenylosuccinate lyase: PB01_16585.
3. AMP <=> ADP. ATP + AMP <=> 2 ADP (R00127, EC 2.7.4.3). Catalysed by adenylate kinase: PB01_19755.
4. ADP <=> ATP. ATP + NDP <=> ADP + Nucleoside triphosphate (R00331, EC 2.7.4.6). Catalysed by nucleoside-diphosphate kinase: PB01_07600.

## Pyrimidine deoxyribonucleotide biosynthesis, UDP => dTTP (module M00938, partly present)
1. UDP <=> dUDP. Reaction R02018 (PB01_01205, PB01_11600, PB01_01210), as in step 7 of module M00053.
2. dUDP <=> dUTP. Reaction R02331 (PB01_07600), as in step 8 of module M00053.
3. dUTP => dUMP. Reaction R02100. No gene is listed for this step.
4. dUMP => dTMP. dUMP + 5,10-Methylenetetrahydrofolate <=> Dihydrofolate + dTMP (R02101, EC 2.1.1.45). Catalysed by thymidylate synthase: PB01_08730.
5. dTMP => dTDP. ATP + dTMP <=> ADP + dTDP (R02094, EC 2.7.4.9). Catalysed by dTMP kinase: PB01_00165.
6. dTDP <=> dTTP. ATP + dTDP <=> ADP + dTTP (R02093, EC 2.7.4.6). Catalysed by nucleoside-diphosphate kinase: PB01_07600.

## Adenine ribonucleotide degradation, AMP => Urate (module M00958, partly present)
1. AMP => IMP. Reaction R00181. No gene is listed for this step.
2. IMP => Inosine. IMP + H2O <=> Inosine + Orthophosphate (R01126, EC 3.1.3.5). Catalysed by 5'-nucleotidase: PB01_02450, PB01_13905.
3. From the substrate of step 1: AMP => Adenosine. AMP + H2O <=> Adenosine + Orthophosphate (R00183, EC 3.1.3.5). Catalysed by 5'-nucleotidase: PB01_02450, PB01_13905.
4. Adenosine => Inosine. Adenosine + H2O <=> Inosine + Ammonia (R01560, EC 3.5.4.4). Catalysed by purine-nucleoside/S-methyl-5'-thioadenosine phosphorylase / adenosine deaminase: pgeF (PB01_06185).
5. Inosine <=> Hypoxanthine. Inosine + Orthophosphate <=> Hypoxanthine + alpha-D-Ribose 1-phosphate (R01863, EC 2.4.2.1). Catalysed by purine-nucleoside phosphorylase: PB01_01530; purine-nucleoside phosphorylase: deoD (PB01_08775); purine-nucleoside/S-methyl-5'-thioadenosine phosphorylase / adenosine deaminase: pgeF.
6. Hypoxanthine => Xanthine. Reaction R01768 or R01769. No gene is listed for this step.
7. Xanthine => Urate. Reaction R02103 or R02107. No gene is listed for this step.

## Guanine ribonucleotide degradation, GMP => Urate (module M00959, partly present)
1. GMP => Guanosine. GMP + H2O <=> Guanosine + Orthophosphate (R01227, EC 3.1.3.5). Catalysed by 5'-nucleotidase: PB01_02450, PB01_13905.
2. Guanosine <=> Guanine. Guanosine + Orthophosphate <=> Guanine + alpha-D-Ribose 1-phosphate (R02147, EC 2.4.2.1). Catalysed by purine-nucleoside phosphorylase: PB01_01530; purine-nucleoside phosphorylase: deoD; purine-nucleoside/S-methyl-5'-thioadenosine phosphorylase / adenosine deaminase: pgeF.
3. Guanine => Xanthine. Guanine + H2O <=> Xanthine + Ammonia (R01676, EC 3.5.4.3). Catalysed by guanine deaminase: guaD (PB01_01690), PB01_04290, PB01_10195, PB01_16805.
4. Xanthine => Urate. Reaction R02103 or R02107. No gene is listed for this step.

## Further reactions
- Adenine <=> AMP. AMP + Diphosphate <=> Adenine + 5-Phospho-alpha-D-ribose 1-diphosphate (R00190, EC 2.4.2.7). Catalysed by adenine phosphoribosyltransferase: PB01_12240.
- Adenine => Hypoxanthine. Adenine + H2O <=> Hypoxanthine + Ammonia (R01244, EC 3.5.4.2). Catalysed by adenine deaminase: PB01_16535.
- Hypoxanthine => IMP. IMP + Diphosphate <=> Hypoxanthine + 5-Phospho-alpha-D-ribose 1-diphosphate (R01132, EC 2.4.2.8). Catalysed by hypoxanthine phosphoribosyltransferase: hpt (PB01_00390).
- GMP => IMP. IMP + Ammonia + NADP+ <=> GMP + NADPH + H+ (R01134, EC 1.7.1.7). Catalysed by GMP reductase: guaC (PB01_04540).
- Deoxyguanosine => dGMP. ATP + Deoxyguanosine <=> ADP + dGMP (R01967, EC 2.7.1.113). Catalysed by deoxyguanosine kinase: PB01_00100.
- dGMP => Deoxyguanosine. dGMP + H2O <=> Deoxyguanosine + Orthophosphate (R01968, EC 3.1.3.5). Catalysed by 5'-nucleotidase: PB01_02450, PB01_13905.
- Deoxyguanosine <=> Guanine. Deoxyguanosine + Orthophosphate <=> Guanine + 2-Deoxy-D-ribose 1-phosphate (R01969, EC 2.4.2.1). Catalysed by purine-nucleoside phosphorylase: PB01_01530; purine-nucleoside phosphorylase: deoD.
- Guanine => GMP. GMP + Diphosphate <=> Guanine + 5-Phospho-alpha-D-ribose 1-diphosphate (R01229, EC 2.4.2.22, 2.4.2.8). Catalysed by hypoxanthine phosphoribosyltransferase: hpt; xanthine phosphoribosyltransferase: PB01_16230.
- dGMP <=> dGDP. ATP + dGMP <=> ADP + dGDP (R02090, EC 2.7.4.8). Catalysed by guanylate kinase: PB01_06385.
- Uracil => UMP. UMP + Diphosphate <=> Uracil + 5-Phospho-alpha-D-ribose 1-diphosphate (R00966, EC 2.4.2.9). Catalysed by uracil phosphoribosyltransferase: PB01_03385; pyrimidine operon attenuation protein / uracil phosphoribosyltransferase: PB01_05920.
- UMP => Uridine. UMP + H2O <=> Uridine + Orthophosphate (R00963, EC 3.1.3.5). Catalysed by 5'-nucleotidase: PB01_02450, PB01_13905.
- Uridine => UMP. ATP + Uridine <=> ADP + UMP (R00964, EC 2.7.1.48). Catalysed by uridine kinase: PB01_09300, PB01_11270, PB01_12120, PB01_18865.
- Uridine => UMP. GTP + Uridine <=> GDP + UMP (R00968, EC 2.7.1.48). Catalysed by uridine kinase: PB01_09300, PB01_11270, PB01_12120, PB01_18865.
- Uridine <=> Uracil. Uridine + Orthophosphate <=> Uracil + alpha-D-Ribose 1-phosphate (R01876, EC 2.4.2.2). Catalysed by pyrimidine-nucleoside phosphorylase: PB01_07320.
- CMP => Cytidine. CMP + H2O <=> Cytidine + Orthophosphate (R00511, EC 3.1.3.5). Catalysed by 5'-nucleotidase: PB01_02450, PB01_13905.
- Cytidine => CMP. ATP + Cytidine <=> ADP + CMP (R00513, EC 2.7.1.48). Catalysed by uridine kinase: PB01_09300, PB01_11270, PB01_12120, PB01_18865.
- CMP <=> CDP. ATP + CMP <=> ADP + CDP (R00512, EC 2.7.4.25). Catalysed by CMP/dCMP kinase: PB01_07490.
- Cytidine => CMP. GTP + Cytidine <=> GDP + CMP (R00517, EC 2.7.1.48). Catalysed by uridine kinase: PB01_09300, PB01_11270, PB01_12120, PB01_18865.
- Cytidine => Uridine. Cytidine + H2O <=> Uridine + Ammonia (R01878, EC 3.5.4.5). Catalysed by cytidine deaminase: PB01_11900.
- Cytidine <=> Cytosine. Cytidine + Orthophosphate <=> Cytosine + alpha-D-Ribose 1-phosphate (R02296, EC 2.4.2.2). Catalysed by pyrimidine-nucleoside phosphorylase: PB01_07320.
- dCMP => dUMP. dCMP + H2O <=> dUMP + Ammonia (R01663, EC 3.5.4.12). Catalysed by dCMP deaminase: PB01_12040.
- dUMP => dUDP. ATP + dUMP <=> ADP + dUDP (R02098, EC 2.7.4.9). Catalysed by dTMP kinase: PB01_00165.
- dUMP => Deoxyuridine. dUMP + H2O <=> Deoxyuridine + Orthophosphate (R02102, EC 3.1.3.5). Catalysed by 5'-nucleotidase: PB01_02450, PB01_13905.
- Deoxyuridine => dUMP. ATP + Deoxyuridine <=> ADP + dUMP (R02099, EC 2.7.1.21). Catalysed by thymidine kinase: PB01_03330.
- dCMP => Deoxycytidine. dCMP + H2O <=> Deoxycytidine + Orthophosphate (R01664, EC 3.1.3.5). Catalysed by 5'-nucleotidase: PB01_02450, PB01_13905.
- Deoxycytidine => dCMP. ATP + Deoxycytidine <=> ADP + dCMP (R01666, EC 2.7.1.74). Catalysed by deoxyadenosine/deoxycytidine kinase: PB01_00105.
- dCMP <=> dCDP. ATP + dCMP <=> ADP + dCDP (R01665, EC 2.7.4.25). Catalysed by CMP/dCMP kinase: PB01_07490.
- Deoxycytidine => Deoxyuridine. Deoxycytidine + H2O <=> Deoxyuridine + Ammonia (R02485, EC 3.5.4.5). Catalysed by cytidine deaminase: PB01_11900.
- dTMP => Thymidine. dTMP + H2O <=> Thymidine + Orthophosphate (R01569, EC 3.1.3.5). Catalysed by 5'-nucleotidase: PB01_02450, PB01_13905.
- Thymidine => dTMP. ATP + Thymidine <=> ADP + dTMP (R01567, EC 2.7.1.21). Catalysed by thymidine kinase: PB01_03330.
- Thymidine <=> Thymine. Thymidine + Orthophosphate <=> Thymine + 2-Deoxy-D-ribose 1-phosphate (R01570, EC 2.4.2.2). Catalysed by pyrimidine-nucleoside phosphorylase: PB01_07320.
- dTTP => dTMP. dTTP + H2O <=> dTMP + Diphosphate (R11323, EC 3.6.1.-). Catalysed by nucleoside triphosphate pyrophosphatase: maf (PB01_12385).
- Adenosine <=> Adenine. Adenosine + Orthophosphate <=> Adenine + alpha-D-Ribose 1-phosphate (R01561, EC 2.4.2.1). Catalysed by purine-nucleoside phosphorylase: PB01_01530; purine-nucleoside phosphorylase: deoD; purine-nucleoside/S-methyl-5'-thioadenosine phosphorylase / adenosine deaminase: pgeF.
- Xanthine => Xanthosine 5'-phosphate. Xanthosine 5'-phosphate + Diphosphate <=> Xanthine + 5-Phospho-alpha-D-ribose 1-diphosphate (R02142, EC 2.4.2.22, 2.4.2.8). Catalysed by hypoxanthine phosphoribosyltransferase: hpt; xanthine phosphoribosyltransferase: PB01_16230.
- Xanthosine 5'-phosphate => Xanthosine. Xanthosine 5'-phosphate + H2O <=> Xanthosine + Orthophosphate (R02719, EC 3.1.3.5). Catalysed by 5'-nucleotidase: PB01_02450, PB01_13905.
- Xanthosine <=> Xanthine. Xanthosine + Orthophosphate <=> Xanthine + alpha-D-Ribose 1-phosphate (R02297, EC 2.4.2.1). Catalysed by purine-nucleoside phosphorylase: PB01_01530; purine-nucleoside phosphorylase: deoD.
- UTP => UMP. UTP + H2O <=> UMP + Diphosphate (R00662, EC 3.6.1.-). Catalysed by nucleoside triphosphate pyrophosphatase: maf.
- CTP => CMP. CTP + H2O <=> CMP + Diphosphate (R00515, EC 3.6.1.-). Catalysed by nucleoside triphosphate pyrophosphatase: maf.
- XTP => Xanthosine 5'-phosphate. XTP + H2O <=> Xanthosine 5'-phosphate + Diphosphate (R02720, EC 3.6.1.66). Catalysed by XTP/dITP diphosphohydrolase: PB01_12640.
- dIDP <=> dITP. ATP + dIDP <=> ADP + dITP (R03530, EC 2.7.4.6). Catalysed by nucleoside-diphosphate kinase: PB01_07600.
- dITP => 2'-Deoxyinosine 5'-phosphate. dITP + H2O <=> 2'-Deoxyinosine 5'-phosphate + Diphosphate (R03531, EC 3.6.1.66). Catalysed by XTP/dITP diphosphohydrolase: PB01_12640.
- 2'-Deoxyinosine 5'-phosphate => Deoxyinosine. 2'-Deoxyinosine 5'-phosphate + H2O <=> Deoxyinosine + Orthophosphate (R12958, EC 3.1.3.5). Catalysed by 5'-nucleotidase: PB01_02450, PB01_13905.
- Deoxyinosine <=> Hypoxanthine. Deoxyinosine + Orthophosphate <=> Hypoxanthine + 2-Deoxy-D-ribose 1-phosphate (R02748, EC 2.4.2.1). Catalysed by purine-nucleoside phosphorylase: PB01_01530; purine-nucleoside phosphorylase: deoD.
- XTP => XDP. XTP + H2O <=> XDP + Orthophosphate (R12589, EC 3.6.1.73). Catalysed by inosine/xanthosine triphosphatase: PB01_13310.
- ITP => IDP. ITP + H2O <=> IDP + Orthophosphate (R00719, EC 3.6.1.73). Catalysed by inosine/xanthosine triphosphatase: PB01_13310.
- IDP <=> ITP. ATP + IDP <=> ADP + ITP (R00722, EC 2.7.4.6). Catalysed by nucleoside-diphosphate kinase: PB01_07600.
- dAMP <=> dADP. ATP + dAMP <=> ADP + dADP (R01547, EC 2.7.4.3). Catalysed by adenylate kinase: PB01_19755.
- dAMP => Deoxyadenosine. dAMP + H2O <=> Deoxyadenosine + Orthophosphate (R02088, EC 3.1.3.5). Catalysed by 5'-nucleotidase: PB01_02450, PB01_13905.
- Deoxyadenosine => dAMP. ATP + Deoxyadenosine <=> ADP + dAMP (R02089, EC 2.7.1.76). Catalysed by deoxyadenosine/deoxycytidine kinase: PB01_00105.
- Deoxyadenosine <=> Adenine. Deoxyadenosine + Orthophosphate <=> Adenine + 2-Deoxy-D-ribose 1-phosphate (R02557, EC 2.4.2.1). Catalysed by purine-nucleoside phosphorylase: PB01_01530; purine-nucleoside phosphorylase: deoD.

## Modules complete in this genome
- Adenine ribonucleotide biosynthesis, IMP => ADP,ATP (M00049)
- Guanine ribonucleotide biosynthesis, IMP => GDP,GTP (M00050)
- Pyrimidine ribonucleotide biosynthesis, UMP => UDP/UTP,CDP/CTP (M00052)
- Deoxyribonucleotide biosynthesis, ADP/GDP/CDP/UDP => dATP/dGTP/dCTP/dUTP (M00053)
